alpha-Linolenic acid metabolism in Hirschia baltica (strain ATCC 49814 / DSM 5838 / IFAM 1418)
Subsystem of Path2Models BMID000000140420, a genome-scale metabolic model of Hirschia baltica (strain ATCC 49814 / DSM 5838 / IFAM 1418). It holds 9 reactions and 13 genes.
The model assigns no subsystems; reactions are grouped by the KEGG pathway of their KEGG reaction, so a group may be only a fragment of its pathway. Arrows are two-way because the pipeline did not curate directions.

reaction | equation | compartment | EC | gene rule | PMID
MNXR17653_i: R07894 | H(+) + NADH(2-) + OPC6-3-ketoacyl-CoA <-> OPC6-3-hydroxyacyl-CoA + NAD(+) | intracellular | 1.1.1.211, 1.1.1.35 | MetaCyc_GHMV_944_MONOMER | -
MNXR17652_i: R07893 | H2O + OPC6-trans-2-enoyl-CoA <-> OPC6-3-hydroxyacyl-CoA | intracellular | 4.2.1.17, 4.2.1.74 | MetaCyc_GHMV_1385_MONOMER or MetaCyc_GHMV_1443_MONOMER or MetaCyc_GHMV_2045_MONOMER or MetaCyc_GHMV_2524_MONOMER or MetaCyc_GHMV_2739_MONOMER or MetaCyc_GHMV_2747_MONOMER or MetaCyc_GHMV_2876_MONOMER or MetaCyc_GHMV_2898_MONOMER or MetaCyc_GHMV_3087_MONOMER or MetaCyc_GHMV_2882_MONOMER | -
MNXR17657_i: R07898 | H(+) + NADH(2-) + OPC4-3-ketoacyl-CoA <-> OPC4-3-hydroxyacyl-CoA + NAD(+) | intracellular | 1.1.1.211, 1.1.1.35 | MetaCyc_GHMV_944_MONOMER | -
MNXR17656_i: R07897 | H2O + OPC4-trans-2-enoyl-CoA <-> OPC4-3-hydroxyacyl-CoA | intracellular | 4.2.1.17, 4.2.1.74 | MetaCyc_GHMV_1385_MONOMER or MetaCyc_GHMV_1443_MONOMER or MetaCyc_GHMV_2045_MONOMER or MetaCyc_GHMV_2524_MONOMER or MetaCyc_GHMV_2739_MONOMER or MetaCyc_GHMV_2747_MONOMER or MetaCyc_GHMV_2876_MONOMER or MetaCyc_GHMV_2898_MONOMER or MetaCyc_GHMV_3087_MONOMER or MetaCyc_GHMV_2882_MONOMER | -
MNXR17649_i: R07890 | H(+) + NADH(2-) + OPC8-3-ketoacyl-CoA <-> OPC8-3-hydroxyacyl-CoA + NAD(+) | intracellular | 1.1.1.211, 1.1.1.35 | MetaCyc_GHMV_944_MONOMER | -
MNXR17648_i: R07889 | H2O + OPC8-trans-2-enoyl-CoA <-> OPC8-3-hydroxyacyl-CoA | intracellular | 4.2.1.17, 4.2.1.74 | MetaCyc_GHMV_1385_MONOMER or MetaCyc_GHMV_1443_MONOMER or MetaCyc_GHMV_2045_MONOMER or MetaCyc_GHMV_2524_MONOMER or MetaCyc_GHMV_2739_MONOMER or MetaCyc_GHMV_2747_MONOMER or MetaCyc_GHMV_2876_MONOMER or MetaCyc_GHMV_2898_MONOMER or MetaCyc_GHMV_3087_MONOMER or MetaCyc_GHMV_2882_MONOMER | -
MNXR17658_i: R07899 | CoA + OPC4-3-ketoacyl-CoA <-> acetyl-CoA(4-) + jasmonoyl-CoA | intracellular | 2.3.1.16 | MetaCyc_GHMV_943_MONOMER or MetaCyc_GHMV_2880_MONOMER | -
MNXR17654_i: R07895 | CoA + OPC6-3-ketoacyl-CoA <-> acetyl-CoA(4-) + OPC4-CoA | intracellular | 2.3.1.16 | MetaCyc_GHMV_943_MONOMER or MetaCyc_GHMV_2880_MONOMER | -
MNXR17650_i: R07891 | CoA + OPC8-3-ketoacyl-CoA <-> acetyl-CoA(4-) + OPC6-CoA | intracellular | 2.3.1.16 | MetaCyc_GHMV_943_MONOMER or MetaCyc_GHMV_2880_MONOMER | -

Genes: MetaCyc_GHMV_944_MONOMER, MetaCyc_GHMV_943_MONOMER, MetaCyc_GHMV_2880_MONOMER, MetaCyc_GHMV_1385_MONOMER, MetaCyc_GHMV_1443_MONOMER, MetaCyc_GHMV_2045_MONOMER, MetaCyc_GHMV_2524_MONOMER, MetaCyc_GHMV_2739_MONOMER, MetaCyc_GHMV_2747_MONOMER, MetaCyc_GHMV_2876_MONOMER, MetaCyc_GHMV_2898_MONOMER, MetaCyc_GHMV_3087_MONOMER, MetaCyc_GHMV_2882_MONOMER